1144317.0 (lanl/friendlyNets): Nicotinate and nicotinamide metabolism
Organism: Acidovorax sp. CF316
13 reactions and 20 genes.
The model file names no subsystems; reactions are grouped by the subsystem or pathway that their identifiers have in BiGG, VMH, KEGG or MetaCyc, so a group may be only a fragment of its pathway.

- Nicotinamide ribonucleotide + H2O → N-Ribosylnicotinamide + Phosphate in the cytosol. Nicotinamide ribonucleotide phosphohydrolase (EC 3.1.3.5), encoded by EJE49271.1 or EJE50031.1 or EJE54508.1 or EJE49509.1.
- H2O + Nicotinamide ribonucleotide ⇌ NH3 + Nicotinate ribonucleotide in the cytosol. Nicotinamide-D-ribonucleotide amidohydrolase (EC 3.5.1.42), encoded by EJE54123.1.
- Nicotinate ribonucleotide + H2O → Nicotinate D-ribonucleoside + Phosphate in the cytosol. Nicotinate D-ribonucleotide phosphohydrolase (EC 3.1.3.5), encoded by EJE50031.1 or EJE54508.1 or EJE49509.1 or EJE49271.1 or EJE55049.1.
- PPi + Nicotinate ribonucleotide ⇌ PRPP + Niacin in the cytosol. Nicotinate D-ribonucleotide:diphosphate phosphoribosyltransferase (EC 2.4.2.11), encoded by EJE50410.1 or EJE52042.1.
- H+ + PRPP + Quinolinate → CO2 + PPi + Nicotinate ribonucleotide in the cytosol. Nicotinate-nucleotide:pyrophosphate phosphoribosyltransferase (carboxylating) (EC 2.4.2.19), encoded by EJE51665.1.
- H2O + ATP + PRPP + Niacin → ADP + Phosphate + PPi + H+ + Nicotinate ribonucleotide in the cytosol. nicotinic acid mononucleotide pyrophosphorylase (EC 2.4.2.11, 6.3.4.21), encoded by EJE50410.1 or EJE52042.1.
- Nicotinamide + H2O → Niacin + NH3 in the cytosol. Nicotinamide amidohydrolase (EC 3.5.1.19, 3.5.1.4), encoded by EJE54452.1 or EJE52041.1.
- ATP + Nicotinamide ribonucleotide → NAD + PPi in the cytosol. ATP:nicotinamide-nucleotide adenylyltransferase (EC 2.7.7.1, 2.7.7.18), encoded by EJE52044.1.
- NAD + NADPH ⇌ NADH + NADP in the cytosol. NADPH:NAD+ oxidoreductase (B-specific) (EC 1.6.1.1, 1.6.1.2, 1.6.1.3), encoded by EJE50697.1 or EJE50694.1 or EJE50693.1.
- ATP + NAD → NADP + ADP + H+ in the cytosol. ATP:NAD+ 2'-phosphotransferase (EC 2.7.1.23), encoded by EJE52072.1.
- O2 + L-Aspartate → H2O2 + H+ + Iminoaspartate in the cytosol. L-aspartate:oxygen oxidoreductase (EC 1.4.3.16), encoded by EJE51649.1.
- Iminoaspartate + Glycerone-phosphate → Quinolinate + 2 H2O + Phosphate in the cytosol. glycerone phosphate:iminosuccinate alkyltransferase (cyclizing) (EC 2.5.1.72), encoded by EJE51664.1.
- Deamido-NAD + ATP + NH3 → NAD + PPi + AMP + 2 H+ in the cytosol. deamido-NAD+:ammonia ligase (AMP-forming) (EC 6.3.1.5, 6.3.5.1), encoded by EJE50368.1 or EJE52043.1.